Other in an organism or community that the file does not name
Subsystem of M_barkeri_model_iMG746_trimmed (MathCancer/PhysiCell), a genome-scale metabolic model of an organism or community that the file does not name. It holds 12 reactions and 21 genes.

1. acetolactate decarboxylase (ACLDC), EC 4.1.1.5
   S-2-Acetolactate + H => R-Acetoin + CO2  (cytoplasm)
   Genes: Mbar_A2915 or Mbar_A2916

2. ATP maintenance requirement (ATPM), EC 3.6.1.15, 3.6.1.3, 3.6.1.5
   ATP + H2O => ADP + H + Phosphate  (cytoplasm)

3. HCO3 equilibration reaction (HCO3E), EC 4.2.1.1
   CO2 + H2O <=> H + Bicarbonate  (cytoplasm)
   Genes: Mbar_A3020

4. nitrogenase (NIT_n1p4)
   32 ATP + 8 ferredoxin-reduced-24Fe-4S + 32 H2O + nitrogen => 32 ADP + 8 ferredoxin-oxidized-24Fe-4S + H2 + 22 H + 2 Ammonium + 32 Phosphate  (cytoplasm)
   Genes: (Mbar_A1551 and Mbar_A1552 and Mbar_A1553) or (Mbar_A2276 and Mbar_A2277 and Mbar_A2278 and Mbar_A2281) or (Mbar_A0167 and Mbar_A0168 and Mbar_A0171)

5. oxalate decarboxylase (OXADC), EC 4.1.1.2
   H + Oxalate => CO2 + Formate  (cytoplasm)
   Genes: Mbar_A1827

6. polyphosphate kinase (PPK2)
   ATP + Diphosphate => ADP + Inorganic-triphosphate  (cytoplasm)
   Genes: Mbar_A1195

7. phosphoribosylpyrophosphate phosphatase (PRPPP), EC 3.6.1
   H2O + 5-Phospho-alpha-D-ribose-1-diphosphate => H + Phosphate + D-Ribose-1-5-bisphosphate  (cytoplasm)
   Genes: Mbar_A2100

8. ribose 1 5 bisphosphate isomerase (RBPI), EC 5.3.1.29
   D-Ribose-1-5-bisphosphate => D-Ribulose-1-5-bisphosphate  (cytoplasm)
   Genes: Mbar_A2100

9. L-aspartate:NADP+ oxidoreductase (deaminating) (ASPO2y), EC 1.4.1.21
   L-Aspartate + Nicotinamide-adenine-dinucleotide-phosphate => H + Iminoaspartate + Nicotinamide-adenine-dinucleotide-phosphate--reduced  (cytoplasm)
   Genes: Mbar_A1866

10. adenosylcobyric acid:(R)-1-aminopropan-2-ol ligase (ADP-forming) (ADCPS1), EC 6.3.1.10
   adenosyl-cobyric-acid + 1-Aminopropan-2-ol + ATP => Adenosyl-cobinamide + ADP + H + Phosphate  (cytoplasm)
   Genes: Mbar_A3454

11. 1D-myo-inositol-3-phosphate lyase (isomerizing) (MI3PS), EC 5.5.1.4
   D-Glucose-6-phosphate => 1D-myo-Inositol 3-phosphate  (cytoplasm)
   Genes: Mbar_A1040

12. Sulfite reductase (SULR2)
   3 coenzyme-ferredoxin-420-2-reduced + Sulfite <=> 3 coenzyme-ferredoxin-420-2-oxidized + 3 H2O + Hydrogen-sulfide + H  (cytoplasm)
   Genes: Mbar_A1597 or Mbar_A2618

Genes: Mbar_A2915, Mbar_A2916, Mbar_A3020, Mbar_A1551, Mbar_A1552, Mbar_A1553, Mbar_A2276, Mbar_A2277, Mbar_A2278, Mbar_A2281, Mbar_A0167, Mbar_A0168, Mbar_A0171, Mbar_A1827, Mbar_A1195, Mbar_A2100, Mbar_A1866, Mbar_A3454, Mbar_A1040, Mbar_A1597, Mbar_A2618